Riboflavin metabolism in an organism or community that the file does not name
Subsystem of SRR9275414.asm1 (Gibbons-Lab/2021_microbiome_course_data), a genome-scale metabolic model of an organism or community that the file does not name. It holds 3 reactions and 4 genes.
The model file names no subsystems; reactions are grouped by the subsystem or pathway that their identifiers have in BiGG, VMH, KEGG or MetaCyc, so a group may be only a fragment of its pathway.

reaction | equation | compartment | EC | gene rule | PMID
ACP1_FMN: Acid phosphatase (FMN) | FMN C17H19N4O9P + H2O -> Phosphate + Riboflavin C17H20N4O6 | cytosol | 3.1.3.102, 3.1.3.2 | k79_14_5 or k79_690_58 | -
GTPCII: GTP cyclohydrolase II | GTP + 3 H2O -> 2 5 Diamino 6 hydroxy 4 5 phosphoribosylamino pyrimidine + Formate + 2 H+ + Diphosphate | cytosol | - | k79_1092_14 | -
DHPPDA: Diaminohydroxyphosphoribosylaminopyrimidine deaminase | 2 5 Diamino 6 hydroxy 4 5 phosphoribosylamino pyrimidine + H2O + H+ -> 5-Amino-6-(5'-phosphoribosylamino)uracil + Ammonium | cytosol | - | k79_522_21 | -

Genes: k79_14_5, k79_690_58, k79_522_21, k79_1092_14